aerobic respiration II (cytochrome c) (yeast) in Pseudomonas putida KT2440
Subsystem of RA9 (SystemsBioinformatics/pub-data), a genome-scale metabolic model of Pseudomonas putida KT2440. It holds 3 reactions and 7 genes.

reaction | equation | compartment | EC | gene rule | PMID
cytochrome c oxidase | 4 A-REDUCED-TORY-PROTEIN + oxygen + 4 H+ → 4 Cytochromes-C-Oxidized + 2 H2O | system | 1.9.3.1 | PP_0103 or PP_0104 or PP_0106 | -
succinate dehydrogenase;succinate:quinone oxidoreductase;succinate-ubiquinone reductase;succinate dehydrogenase (ubiquinone) | succinate + UQ → fumarate + UQH2 | system | 1.3.5.1 | PP_4190 or PP_4191 or PP_4193 | -
NADH:ubiquinone oxidoreductase;NADH:ubiquinone oxidoreductase (internal);NADH:ubiquinone oxidoreductase 1 (external);NADH:ubiquinone oxidoreductase 2 (external) | NADH + H+ + UQ → NAD+ + UQH2 | system | 1.6.5.9 | PP_0626 | -

Genes: PP_0103, PP_0104, PP_0106, PP_4190, PP_4191, PP_4193, PP_0626